A KEGG organism pathway
Organism: Truepera radiovictrix (Prokaryotes > Bacteria > Deinococcota > Truepera)
The steps and any description are KEGG's general ones. This genome's genes are matched to them by orthology.

Reaction sequence 1:
Step 1: D-Fructose 6-phosphate => D-Glucosamine 6-phosphate. L-Glutamine + D-Fructose 6-phosphate <=> L-Glutamate + D-Glucosamine 6-phosphate (R00768, EC 2.6.1.16). Catalysed by glutamine---fructose-6-phosphate transaminase (isomerizing): Trad_0675, Trad_1354.
Step 2: D-Glucosamine 6-phosphate => alpha-D-Glucosamine 1-phosphate. alpha-D-Glucosamine 1-phosphate <=> D-Glucosamine 6-phosphate (R02060, EC 5.4.2.10). Catalysed by phosphoglucosamine mutase: Trad_2367.
Step 3: alpha-D-Glucosamine 1-phosphate => N-Acetyl-alpha-D-glucosamine 1-phosphate. Acetyl-CoA + alpha-D-Glucosamine 1-phosphate <=> CoA + N-Acetyl-alpha-D-glucosamine 1-phosphate (R05332, EC 2.3.1.157). Catalysed by bifunctional UDP-N-acetylglucosamine pyrophosphorylase / glucosamine-1-phosphate N-acetyltransferase: Trad_1263; glucosamine-1-phosphate N-acetyltransferase: Trad_0038.
Step 4: N-Acetyl-alpha-D-glucosamine 1-phosphate => UDP-N-acetyl-alpha-D-glucosamine. UTP + N-Acetyl-alpha-D-glucosamine 1-phosphate <=> Diphosphate + UDP-N-acetyl-alpha-D-glucosamine (R00416, EC 2.7.7.23). Catalysed by UDP-N-acetylglucosamine/UDP-N-acetylgalactosamine diphosphorylase: Trad_0907; bifunctional UDP-N-acetylglucosamine pyrophosphorylase / glucosamine-1-phosphate N-acetyltransferase: Trad_1263.
Step 5: UDP-N-acetyl-alpha-D-glucosamine => UDP-N-acetyl-3-(1-carboxyvinyl)-D-glucosamine. Phosphoenolpyruvate + UDP-N-acetyl-alpha-D-glucosamine <=> UDP-N-acetyl-3-(1-carboxyvinyl)-D-glucosamine + Orthophosphate (R00660, EC 2.5.1.7). Catalysed by UDP-N-acetylglucosamine 1-carboxyvinyltransferase: Trad_0591.
Step 6: UDP-N-acetyl-3-(1-carboxyvinyl)-D-glucosamine => UDP-N-acetylmuramate. UDP-N-acetylmuramate + NAD+ <=> UDP-N-acetyl-3-(1-carboxyvinyl)-D-glucosamine + NADH + H+ (R03191, EC 1.3.1.98). Catalysed by UDP-N-acetylmuramate dehydrogenase: Trad_1608. Alternatively: UDP-N-acetylmuramate + NADP+ <=> UDP-N-acetyl-3-(1-carboxyvinyl)-D-glucosamine + NADPH + H+ (R03192, EC 1.3.1.98). Catalysed by UDP-N-acetylmuramate dehydrogenase: Trad_1608.

Reaction sequence 2:
Step 1: D-Glucose 1-phosphate => dTDP-glucose. dTTP + D-Glucose 1-phosphate <=> Diphosphate + dTDP-glucose (R02328, EC 2.7.7.24). Catalysed by glucose-1-phosphate thymidylyltransferase: Trad_2865.
Step 2: dTDP-glucose => dTDP-4-oxo-6-deoxy-D-glucose. dTDP-glucose <=> dTDP-4-oxo-6-deoxy-D-glucose + H2O (R06513, EC 4.2.1.46). Catalysed by dTDP-glucose 4,6-dehydratase: Trad_2869.
Step 3: dTDP-4-oxo-6-deoxy-D-glucose <=> dTDP-4-dehydro-beta-L-rhamnose (R06514, EC 5.1.3.13). Catalysed by dTDP-4-dehydrorhamnose 3,5-epimerase: Trad_2868.
Step 4: dTDP-4-dehydro-beta-L-rhamnose => dTDP-L-rhamnose. dTDP-L-rhamnose + NADP+ <=> dTDP-4-dehydro-beta-L-rhamnose + NADPH + H+ (R02777, EC 1.1.1.133). Catalysed by dTDP-4-dehydrorhamnose reductase: Trad_2867.

Reaction sequence 3:
Step 1: GDP-mannose => GDP-4-dehydro-6-deoxy-D-mannose. GDP-mannose <=> GDP-4-dehydro-6-deoxy-D-mannose + H2O (R00888, EC 4.2.1.47). Catalysed by GDPmannose 4,6-dehydratase: Trad_2860.
Step 2: GDP-4-dehydro-6-deoxy-D-mannose => GDP-6-deoxy-D-mannose. GDP-6-deoxy-D-mannose + NAD+ <=> GDP-4-dehydro-6-deoxy-D-mannose + NADH + H+ (R03397, EC 1.1.1.281). Catalysed by GDP-4-dehydro-6-deoxy-D-mannose reductase: Trad_2861. Alternatively: GDP-6-deoxy-D-mannose + NADP+ <=> GDP-4-dehydro-6-deoxy-D-mannose + NADPH + H+ (R03399, EC 1.1.1.281). Catalysed by GDP-4-dehydro-6-deoxy-D-mannose reductase: Trad_2861.

Reaction sequence 4:
Step 1: alpha-D-Galactose => alpha-D-Galactose 1-phosphate. ATP + alpha-D-Galactose <=> ADP + alpha-D-Galactose 1-phosphate (R01092, EC 2.7.1.6). Catalysed by galactokinase: Trad_0853.
Step 2: alpha-D-Galactose 1-phosphate => UDP-alpha-D-galactose. UDP-glucose + alpha-D-Galactose 1-phosphate <=> D-Glucose 1-phosphate + UDP-alpha-D-galactose (R00955, EC 2.7.7.12). Catalysed by UDPglucose--hexose-1-phosphate uridylyltransferase: Trad_0989.

Reaction sequence 5:
Step 1: UDP-glucose => UDP-glucuronate. UDP-glucose + H2O + 2 NAD+ <=> UDP-glucuronate + 2 NADH + 2 H+ (R00286, EC 1.1.1.22). Catalysed by UDPglucose 6-dehydrogenase: Trad_2856.
Step 2: UDP-glucuronate <=> UDP-D-galacturonate (R01385, EC 5.1.3.6). Catalysed by UDP-glucuronate 4-epimerase: Trad_2654.

Reaction sequence 6:
Step 1: UDP-glucose <=> UDP-alpha-D-galactose (R00291, EC 5.1.3.2). Catalysed by UDP-glucose 4-epimerase: Trad_2575.
Step 2: UDP-alpha-D-galactose <=> UDP-alpha-D-galactofuranose (R00505, EC 5.4.99.9). Catalysed by UDP-galactopyranose mutase: Trad_1561.

Reaction sequence 7 (genes listed for only part of it):
Step 1: alpha-D-Glucose => alpha-D-Glucose 6-phosphate. ATP + alpha-D-Glucose <=> ADP + alpha-D-Glucose 6-phosphate (R01786, EC 2.7.1.2). Catalysed by glucokinase: Trad_1474. Alternatively: Polyphosphate + alpha-D-Glucose <=> Polyphosphate + alpha-D-Glucose 6-phosphate (R02189, EC 2.7.1.63). Catalysed by polyphosphate glucokinase: Trad_2941.
Step 2: alpha-D-Glucose 6-phosphate => D-Glucose 1-phosphate. D-Glucose 1-phosphate <=> alpha-D-Glucose 6-phosphate (R00959, EC 5.4.2.2). Catalysed by phosphoglucomutase: Trad_0749.
Step 3: D-Glucose 1-phosphate => UDP-glucose. Reaction R00289. No gene is listed for this step.

Reaction sequence 8 (genes listed for only part of it):
Step 1: D-Fructose 6-phosphate <=> D-Mannose 6-phosphate. D-Mannose 6-phosphate <=> D-Fructose 6-phosphate (R00772, EC 5.3.1.8). Catalysed by mannose-6-phosphate isomerase: Trad_0183.
Step 2: D-Mannose 6-phosphate => D-Mannose 1-phosphate. Reaction R01818. No gene is listed for this step.
Step 3: D-Mannose 1-phosphate => GDP-mannose. GTP + D-Mannose 1-phosphate <=> Diphosphate + GDP-mannose (R00885, EC 2.7.7.13). Catalysed by mannose-1-phosphate guanylyltransferase: Trad_2871.
Step 4: GDP-mannose => GDP-4-dehydro-6-deoxy-D-mannose. Reaction R00888 (Trad_2860), as in step 1 of reaction sequence 3.
Step 5: GDP-4-dehydro-6-deoxy-D-mannose => GDP-4-amino-4,6-dideoxy-alpha-D-mannose. Reaction R10460. No gene is listed for this step.

Reaction sequence 9 (genes listed for only part of it):
Step 1: UDP-N-acetyl-alpha-D-glucosamine => UDP-N-acetyl-2-amino-2-deoxy-D-glucuronate. Reaction R00421. No gene is listed for this step.
Step 2: UDP-N-acetyl-2-amino-2-deoxy-D-glucuronate <=> UDP-N-acetyl-D-galactosaminuronic acid (R08706, EC 5.1.3.45). Catalysed by UDP-N-acetylglucosamine/UDP-N-acetyl-alpha-D-glucosaminouronate 4-epimerase: Trad_0292.
Step 3: From the substrate of step 1: UDP-N-acetyl-alpha-D-glucosamine <=> UDP-N-acetyl-D-galactosamine (R00418, EC 5.1.3.7). Catalysed by UDP-N-acetylglucosamine/UDP-N-acetyl-alpha-D-glucosaminouronate 4-epimerase: Trad_0292.
Step 4: UDP-N-acetyl-D-galactosamine => UDP-N-acetyl-D-galactosaminuronic acid. Reaction R06894. No gene is listed for this step.

Further reactions:
  UDP-N-acetyl-2-amino-2-deoxy-D-glucuronate => UDP-2-acetamido-2-deoxy-alpha-D-ribo-hex-3-uluronate. UDP-N-acetyl-2-amino-2-deoxy-D-glucuronate + NAD+ <=> UDP-2-acetamido-2-deoxy-alpha-D-ribo-hex-3-uluronate + NADH + H+ (R10140, EC 1.1.1.335). Catalysed by UDP-N-acetyl-2-amino-2-deoxyglucuronate dehydrogenase: Trad_1846.
  N-Acetyl-alpha-D-galactosamine 1-phosphate => UDP-N-acetyl-D-galactosamine. UTP + N-Acetyl-alpha-D-galactosamine 1-phosphate <=> Diphosphate + UDP-N-acetyl-D-galactosamine (R10183, EC 2.7.7.83). Catalysed by UDP-N-acetylglucosamine/UDP-N-acetylgalactosamine diphosphorylase: Trad_0907.
  D-glycero-alpha-D-manno-Heptose 7-phosphate => D-glycero-alpha-D-manno-Heptose 1,7-bisphosphate. D-glycero-alpha-D-manno-Heptose 7-phosphate + ATP <=> D-glycero-alpha-D-manno-Heptose 1,7-bisphosphate + ADP (R09770, EC 2.7.1.168). Catalysed by D-glycero-alpha-D-manno-heptose-7-phosphate kinase: Trad_1639.
  UDP-N-acetyl-alpha-D-glucosamine <=> UDP-N-acetyl-D-mannosamine (R00420, EC 5.1.3.14). Catalysed by UDP-N-acetylglucosamine 2-epimerase (non-hydrolysing): Trad_0684.
  D-Glucose 1-phosphate => ADP-glucose. ATP + D-Glucose 1-phosphate <=> Diphosphate + ADP-glucose (R00948, EC 2.7.7.27). Catalysed by glucose-1-phosphate adenylyltransferase: Trad_2194, Trad_2732.
  alpha-D-Glucose 6-phosphate <=> D-Fructose 6-phosphate (R13199, EC 5.3.1.9). Catalysed by glucose-6-phosphate isomerase: Trad_2223.
  UDP-glucose => UDP-6-sulfoquinovose. UDP-glucose + Sulfite <=> UDP-6-sulfoquinovose + H2O (R05775, EC 3.13.1.1). Catalysed by UDP-sulfoquinovose synthase: Trad_1947.
  UDP-L-arabinose <=> UDP-L-arabinofuranose (R09009, EC 5.4.99.9). Catalysed by UDP-galactopyranose mutase: Trad_1561.
  D-Fructose => D-Fructose 6-phosphate. ATP + D-Fructose <=> ADP + D-Fructose 6-phosphate (R00760, EC 2.7.1.4). Catalysed by fructokinase: Trad_0766.

Name of this pathway: Biosynthesis of nucleotide sugars - Truepera radiovictrix
KEGG pathway tra01250
Class: Pathway map

Modules complete in this genome:
  UDP-Gal biosynthesis, Gal => UDP-Gal (M00554)
  dTDP-L-Rha biosynthesis, Glc-1P => dTDP-L-Rha (M00793)
  UDP-GlcNAc biosynthesis, prokaryotes, Fru-6P => UDP-GlcNAc (M00909)
  UDP-MurNAc biosynthesis, Fru-6P => UDP-MurNAc (M00995)
  UDP-GlcA/GalA biosynthesis, UDP-Glc => UDP-GlcA => UDP-GalA (M00999)
  UDP-Galf biosynthesis, UDP-Glc => UDP-Galf (M01004)
  GDP-D-Rha biosynthesis, GDP-Man => GDP-D-Rha (M01018)
